One subsystem of Legionella pneumophila subsp. pneumophila str. Philadelphia 1 (ModelSEED/ProjectNotebooks), a genome-scale metabolic model of Legionella pneumophila subsp. pneumophila str. Philadelphia 1: 9 reactions and 6 genes.
The model file names no subsystems; reactions are grouped by the subsystem or pathway that their identifiers have in BiGG, VMH, KEGG or MetaCyc, so a group may be only a fragment of its pathway.

- 3 H2O + GTP → PPi + Formate + 2,5-Diamino-6-(5'-phosphoribosylamino)-4-pyrimidineone + H+ in the cytosol. GTP 7,8-8,9-dihydrolase (pyrophosphate-forming) (EC 3.5.4.25), encoded by peg_1982.
- H2O + 2,5-Diamino-6-(5'-phosphoribosylamino)-4-pyrimidineone + H+ → 5-Amino-6--5-phosphoribosylaminouracil + NH3 in the cytosol. 2,5-Diamino-6-hydroxy-4-(5-phosphoribosylamino)-pyrimidine (EC 3.5.4.26), encoded by peg_1893.
- 5-Amino-6--5-phosphoribitylaminouracil + NADP ⇌ 5-Amino-6--5-phosphoribosylaminouracil + NADPH + H+ in the cytosol. 5-amino-6-(5-phosphoribitylamino)uracil:NADP+ 1'-oxidoreductase (EC 1.1.1.193), encoded by peg_1893.
- 5-Amino-6--5-phosphoribitylaminouracil + H2O → Phosphate + H+ + 4--1-D-Ribitylamino-5-aminouracil in the cytosol. pyrimidine phosphatase (EC 3.1.3.-, 3.1.3.104), encoded by GAP.
- 3-4-dihydroxy-2-butanone4-phosphate + 4--1-D-Ribitylamino-5-aminouracil ⇌ 6-7-Dimethyl-8--1-D-ribityllumazine + 2 H2O + Phosphate + H+ in the cytosol. 6,7-Dimethyl-8-(1-D-ribityl)lumazine:6,7-dimethyl-8-(1-D-ribityl) (EC 2.5.1.78), encoded by peg_1983.
- 2 6-7-Dimethyl-8--1-D-ribityllumazine → Riboflavin + 4--1-D-Ribitylamino-5-aminouracil in the cytosol. 6,7-Dimethyl-8-(1-D-ribityl)lumazine:6,7-dimethyl-8-(1-D-ribityl) (EC 2.5.1.9), encoded by peg_1981.
- Riboflavin + ATP ⇌ ADP + FMN in the cytosol. ATP:riboflavin 5'-phosphotransferase (EC 2.7.1.26), encoded by peg_1786.
- ATP + FMN → PPi + FAD in the cytosol. ATP:FMN adenylyltransferase (EC 2.7.7.2), encoded by peg_1786.
- D-Ribulose5-phosphate → Formate + 3-4-dihydroxy-2-butanone4-phosphate + H+ in the cytosol. 3,4-Dihydroxy-2-butanone 4-phosphate synthase (EC 4.1.99.12), encoded by peg_1982.

Genes: peg_1982, peg_1786, GAP, peg_1983, peg_1893, peg_1981

Subsystem: Riboflavin metabolism